One subsystem of AGORA2 Escherichia coli MS 182 1, a genome-scale metabolic model of Escherichia coli MS 182 1, version 2.01: 6 reactions and 6 genes.

reaction | equation | compartment | EC | gene rule | PMID
CMP-N-acetylneuraminate:alpha-N-acetylneuraminyl-2,3-beta-D-galactoside alpha-2,8-N-acetylneuraminyltransferase | CMP-N-acetyl-beta-neuraminate(2-) + alpha-N-acetylneuraminosyl-(2->3)-beta-D-galactosyl-(1->4)-beta-D-glucosylceramide(1-) <=> CMP + GD3 + proton | cytosol | - | HMPREF9548_RS13405 or WP_000347235.1 | -
CMP-N-acetylneuraminate:alpha-N-acetylneuraminyl-2,3-beta-D-galactoside alpha-2,8-N-acetylneuraminyltransferase | alpha-N-Acetylneuraminyl-2,3-beta-D-galactosyl-R + CMP-N-acetyl-beta-neuraminate(2-) <=> alpha-N-Acetylneuraminyl-2,8-alpha-N-acetylneuraminyl-2,3-beta-D- galactosyl-R + CMP + proton | cytosol | - | WP_000347235.1 or HMPREF9548_RS13405 | -
Acylneuraminyl hydrolase | N-acetylneuraminate + GT1b <=> GQ1 + Water | cytosol | - | WP_000871517.1 | -
Acylneuraminyl hydrolase | N-acetylneuraminate + D-galactosyl-N-acylsphingosine + proton <=> N-Acetylneuraminyl-Galactosylceramide + Water | cytosol | - | WP_000871517.1 | -
D-Galactosyl-N-acetyl-D-galactosaminyl-(N-acetylneuraminyl)-D- galactosyl-D-glucosylceramide galactohydrolase | ganglioside GM1 + Water <=> N-Acetyl-D-galactosaminyl-1,4-beta-N-acetylneuraminyl-2,3-alpha-D- galactosyl-1,4-beta-D-glucosylceramide + D-Galactose | cytosol | - | HMPREF9548_RS13750 | -
UDP-alpha-D-galactose:D-galactosyl-(1->4)-beta-D-glucosyl-R 3-beta-galactosyltransferase | D-Galactosyl-1,4-beta-D-glucosyl-R + UDP-D-galactose(2-) <=> D-Galactosyl-1,3-beta-D-galactosyl-1,4-beta-D-glucosyl-R + proton + UDP | cytosol | - | WP_000139667.1 or HMPREF9548_RS17905 | -

Genes: HMPREF9548_RS13405, WP_000347235.1, WP_000871517.1, HMPREF9548_RS13750, WP_000139667.1, HMPREF9548_RS17905

Subsystem: N-glycan degradation